Rhodanobacter (asaldivar93/cobra): genome-scale metabolic model of an organism or community that the file does not name
File Rher.xml in the GitHub repository asaldivar93/cobra.

The model has 1370 reactions, 1238 metabolites and 2941 genes. Metabolites by compartment: cytosol 1091, extracellular 96, periplasm 47, intramembrane 4.
The model file names no subsystems; reactions are grouped by the subsystem or pathway that their identifiers have in BiGG, VMH, KEGG or MetaCyc, so a group may be only a fragment of its pathway.

Subsystems (reactions, genes):
- Reactions with no subsystem: 1139, 2674
- Transport: 124, 275
- Exchange and demand reactions: 107, 0

Biomass reaction _BIOMASS: 0.73224 Amino_Acids + 0.73224 FAME + 0.73224 Phospholipids + 0.73224 Intracellular_Metabolites + 0.73224 Cofactors + 0.73224 Peptidoglycan + 0.73224 RNA + 0.73224 DNA + 0.73224 Ectoine + 0.73224 Carbohydrates + 0.0063 ATP + 0.0063 H2O + 0.001 Nicotinamide adenine dinucleotide phosphate - reduced + 0.002 Nicotinamide adenine dinucleotide - reduced => biomass + 0.0063 ADP + 0.0063 Phosphate + 0.00772769 PROTON + 0.001 Nicotinamide adenine dinucleotide phosphate + 0.002 Nicotinamide adenine dinucleotide